Cholesterol metabolism in Escherichia coli 95 0083
Subsystem of AGORA2 Escherichia coli 95 0083, a genome-scale metabolic model of Escherichia coli 95 0083, version 2.01. It holds 4 reactions and 5 genes.

1. Dimethylallyltranstransferase (DMATT), EC 2.5.1.1
   Dimethylallyl diphosphate + Isopentenyl diphosphate => Geranyl diphosphate + Diphosphate  (cytosol)
   Genes: unknown genes and (EC950083_RS21160 or WP_000347215.1) and (WP_001047341.1 or EC950083_RS06320)
   Rhea 22411; KEGG R01658; MetaNetX MNXR97512

2. Geranyltranstransferase (GRTT), EC 2.5.1.10
   Geranyl diphosphate + Isopentenyl diphosphate => Farnesyl diphosphate + Diphosphate  (cytosol)
   Genes: ((WP_001047341.1 or EC950083_RS06320) and (WP_000347215.1 or EC950083_RS21160) and unknown genes or (EC950083_RS21160 or WP_000347215.1)
   Rhea 19364; KEGG R02003; MetaNetX MNXR99634

3. Farnesyltranstransferase (FRTT), EC 2.5.1.29
   Farnesyl diphosphate + Isopentenyl diphosphate => 2-trans,6-trans,10-trans-geranylgeranyl diphosphate(3-) + Diphosphate  (cytosol)
   Genes: WP_001047341.1 or EC950083_RS06320
   MetaNetX MNXR55435

4. Farnesyltranstransferase (Trans, Trans, Cis-Geranylgeranyl Diphosphate-Generating) (FT), EC 2.5.1.-
   Farnesyl diphosphate + Isopentenyl diphosphate => Diphosphate + trans,trans,cis-Geranylgeranyl diphosphate  (cytosol)
   Genes: EC950083_RS22385
   MetaNetX MNXR99666

Genes: EC950083_RS21160, WP_000347215.1, WP_001047341.1, EC950083_RS06320, EC950083_RS22385